A KEGG organism pathway
Organism: Anaplasma marginale St. Maries (Prokaryotes > Bacteria > Alphaproteobacteria > Anaplasma)
The steps and any description are KEGG's general ones. This genome's genes are matched to them by orthology.

## Reaction sequence 1
(1) D-Fructose 6-phosphate => D-Glucosamine 6-phosphate. L-Glutamine + D-Fructose 6-phosphate <=> L-Glutamate + D-Glucosamine 6-phosphate (R00768, EC 2.6.1.16). Catalysed by glutamine---fructose-6-phosphate transaminase (isomerizing): glmS (AM1013).
(2) D-Glucosamine 6-phosphate => alpha-D-Glucosamine 1-phosphate. alpha-D-Glucosamine 1-phosphate <=> D-Glucosamine 6-phosphate (R02060, EC 5.4.2.10). Catalysed by phosphoglucosamine mutase: glmM (AM940).
(3) alpha-D-Glucosamine 1-phosphate => N-Acetyl-alpha-D-glucosamine 1-phosphate. Acetyl-CoA + alpha-D-Glucosamine 1-phosphate <=> CoA + N-Acetyl-alpha-D-glucosamine 1-phosphate (R05332, EC 2.3.1.157). Catalysed by bifunctional UDP-N-acetylglucosamine pyrophosphorylase / glucosamine-1-phosphate N-acetyltransferase: glmU (AM058).
(4) N-Acetyl-alpha-D-glucosamine 1-phosphate => UDP-N-acetyl-alpha-D-glucosamine. UTP + N-Acetyl-alpha-D-glucosamine 1-phosphate <=> Diphosphate + UDP-N-acetyl-alpha-D-glucosamine (R00416, EC 2.7.7.23). Catalysed by bifunctional UDP-N-acetylglucosamine pyrophosphorylase / glucosamine-1-phosphate N-acetyltransferase: glmU.
(5) UDP-N-acetyl-alpha-D-glucosamine => UDP-N-acetyl-3-(1-carboxyvinyl)-D-glucosamine. Phosphoenolpyruvate + UDP-N-acetyl-alpha-D-glucosamine <=> UDP-N-acetyl-3-(1-carboxyvinyl)-D-glucosamine + Orthophosphate (R00660, EC 2.5.1.7). Catalysed by UDP-N-acetylglucosamine 1-carboxyvinyltransferase: murA (AM145).
(6) UDP-N-acetyl-3-(1-carboxyvinyl)-D-glucosamine => UDP-N-acetylmuramate. UDP-N-acetylmuramate + NAD+ <=> UDP-N-acetyl-3-(1-carboxyvinyl)-D-glucosamine + NADH + H+ (R03191, EC 1.3.1.98). Catalysed by UDP-N-acetylmuramate dehydrogenase: murB (AM701). Alternatively: UDP-N-acetylmuramate + NADP+ <=> UDP-N-acetyl-3-(1-carboxyvinyl)-D-glucosamine + NADPH + H+ (R03192, EC 1.3.1.98). Catalysed by UDP-N-acetylmuramate dehydrogenase: murB.

This pathway is Biosynthesis of nucleotide sugars - Anaplasma marginale St. Maries.
KEGG pathway ama01250
Class: Pathway map

## Modules complete in this genome
* UDP-GlcNAc biosynthesis, prokaryotes, Fru-6P => UDP-GlcNAc (M00909)
* UDP-MurNAc biosynthesis, Fru-6P => UDP-MurNAc (M00995)
